Metabolic pathways - Kroppenstedtia eburnea (part 4 of 7)
KEGG pathway keb01100
Organism: Kroppenstedtia eburnea (Prokaryotes > Bacteria > Bacilli > Kroppenstedtia)
The steps and any description are KEGG's general ones. This genome's genes are matched to them by orthology.

[Riboflavin biosynthesis, plants and bacteria, GTP => riboflavin/FMN/FAD (module M00125, partly present)]
Step 4: 5-Amino-6-(5'-phospho-D-ribitylamino)uracil <=> 5-Amino-6-(1-D-ribitylamino)uracil. Reaction R07280. No gene is listed for this step.
Step 5: New starting compound: D-Ribulose 5-phosphate <=> L-3,4-Dihydroxybutan-2-one 4-phosphate. D-Ribulose 5-phosphate <=> L-3,4-Dihydroxybutan-2-one 4-phosphate + Formate (R07281, EC 4.1.99.12). Catalysed by 3,4-dihydroxy 2-butanone 4-phosphate synthase / GTP cyclohydrolase II: GXN75_08350.
Step 6: 5-Amino-6-(1-D-ribitylamino)uracil + L-3,4-Dihydroxybutan-2-one 4-phosphate <=> 6,7-Dimethyl-8-(D-ribityl)lumazine. 5-Amino-6-(1-D-ribitylamino)uracil + L-3,4-Dihydroxybutan-2-one 4-phosphate <=> 6,7-Dimethyl-8-(D-ribityl)lumazine + 2 H2O + Orthophosphate (R04457, EC 2.5.1.78). Catalysed by 6,7-dimethyl-8-ribityllumazine synthase: GXN75_08355.
Step 7: 6,7-Dimethyl-8-(D-ribityl)lumazine <=> Riboflavin. 2 6,7-Dimethyl-8-(D-ribityl)lumazine <=> Riboflavin + 5-Amino-6-(1-D-ribitylamino)uracil (R00066, EC 2.5.1.9). Catalysed by riboflavin synthase: GXN75_08345.
Step 8: Riboflavin <=> FMN. ATP + Riboflavin <=> ADP + FMN (R00549, EC 2.7.1.26). Catalysed by riboflavin kinase / FMN adenylyltransferase: GXN75_09595.
Step 9: FMN <=> FAD. ATP + FMN <=> Diphosphate + FAD (R00161, EC 2.7.7.2). Catalysed by riboflavin kinase / FMN adenylyltransferase: GXN75_09595.

[Heme biosynthesis, bacteria, glutamyl-tRNA => coproporphyrin III => heme (module M00926, partly present)]
Step 1: L-Glutamyl-tRNA(Glu) <=> (S)-4-Amino-5-oxopentanoate. Reaction R04109 (GXN75_07115), as in step 2 of module M00121.
Step 2: (S)-4-Amino-5-oxopentanoate <=> 5-Aminolevulinate. Reaction R02272 (hemL, GXN75_12710, GXN75_15130), as in step 3 of module M00121.
Step 3: 5-Aminolevulinate <=> Porphobilinogen. Reaction R00036 (hemB), as in step 4 of module M00121.
Step 4: Porphobilinogen <=> Hydroxymethylbilane. Reaction R00084 (hemC), as in step 5 of module M00121.
Step 5: Hydroxymethylbilane <=> Uroporphyrinogen III. Reaction R03165 (GXN75_07130), as in step 6 of module M00121.
Step 6: Uroporphyrinogen III <=> Coproporphyrinogen III. Reaction R03197 (hemE), as in step 7 of module M00121.
Step 7: Coproporphyrinogen III <=> Coproporphyrin III. Coproporphyrinogen III + 3 Oxygen <=> Coproporphyrin III + 3 Hydrogen peroxide (R04178, EC 1.3.3.15). Catalysed by protoporphyrinogen/coproporphyrinogen III oxidase: hemY.
Step 8: Coproporphyrin III <=> Fe-coproporphyrin III. Fe-coproporphyrin III + 2 H+ <=> Coproporphyrin III + Fe2+ (R11329, EC 4.99.1.9). Catalysed by protoporphyrin/coproporphyrin ferrochelatase: hemH.
Step 9: Fe-coproporphyrin III <=> Heme. Reaction R11522. No gene is listed for this step.

[Leucine degradation, leucine => acetoacetate + acetyl-CoA (module M00036, partly present)]
Step 1: L-Leucine <=> 4-Methyl-2-oxopentanoate. L-Leucine + 2-Oxoglutarate <=> 4-Methyl-2-oxopentanoate + L-Glutamate (R01090, EC 2.6.1.42). Catalysed by branched-chain amino acid aminotransferase: ilvE.
Step 2: 4-Methyl-2-oxopentanoate + Enzyme N6-(lipoyl)lysine => [Dihydrolipoyllysine-residue (2-methylpropanoyl)transferase] S-(3-methylbutanoyl)dihydrolipoyllysine. 4-Methyl-2-oxopentanoate + Thiamin diphosphate <=> 3-Methyl-1-hydroxybutyl-ThPP + CO2 (R07601, EC 1.2.4.4). Catalysed by 2-oxoisovalerate dehydrogenase E1 component subunit alpha: pdhA (GXN75_03360), GXN75_08105; 2-oxoisovalerate dehydrogenase E1 component subunit beta: GXN75_03365, GXN75_08110. Then: 3-Methyl-1-hydroxybutyl-ThPP + Enzyme N6-(lipoyl)lysine <=> [Dihydrolipoyllysine-residue (2-methylpropanoyl)transferase] S-(3-methylbutanoyl)dihydrolipoyllysine + Thiamin diphosphate (R07602, EC 1.2.4.4). Catalysed by 2-oxoisovalerate dehydrogenase E1 component subunit alpha: pdhA, GXN75_08105; 2-oxoisovalerate dehydrogenase E1 component subunit beta: GXN75_03365, GXN75_08110.
Step 3: [Dihydrolipoyllysine-residue (2-methylpropanoyl)transferase] S-(3-methylbutanoyl)dihydrolipoyllysine <=> 3-Methylbutanoyl-CoA + Enzyme N6-(dihydrolipoyl)lysine. 3-Methylbutanoyl-CoA + Enzyme N6-(dihydrolipoyl)lysine <=> CoA + [Dihydrolipoyllysine-residue (2-methylpropanoyl)transferase] S-(3-methylbutanoyl)dihydrolipoyllysine (R04097, EC 2.3.1.168). Catalysed by 2-oxoisovalerate dehydrogenase E2 component (dihydrolipoyl transacylase): GXN75_03370, GXN75_08115.
Step 4: Enzyme N6-(dihydrolipoyl)lysine <=> Enzyme N6-(lipoyl)lysine. Reaction R07618 (lpdA), as in step 6 of module M00009.
Step 5: From the product of step 3: 3-Methylbutanoyl-CoA <=> 3-Methylcrotonyl-CoA. 3-Methylbutanoyl-CoA + FAD <=> 3-Methylcrotonyl-CoA + FADH2 (R04095, EC 1.3.8.7). Catalysed by acyl-CoA dehydrogenase: GXN75_10300.
Step 6: 3-Methylcrotonyl-CoA <=> 3-Methylglutaconyl-CoA. Reaction R04138. No gene is listed for this step.
Step 7: 3-Methylglutaconyl-CoA <=> (S)-3-Hydroxy-3-methylglutaryl-CoA. Reaction R02085. No gene is listed for this step.
Step 8: (S)-3-Hydroxy-3-methylglutaryl-CoA <=> Acetoacetate. (S)-3-Hydroxy-3-methylglutaryl-CoA <=> Acetyl-CoA + Acetoacetate (R01360, EC 4.1.3.4). Catalysed by hydroxymethylglutaryl-CoA lyase: GXN75_11220.

[Siroheme biosynthesis, glutamyl-tRNA => siroheme (module M00846, partly present)]
Step 1: L-Glutamyl-tRNA(Glu) <=> (S)-4-Amino-5-oxopentanoate. Reaction R04109 (GXN75_07115), as in step 2 of module M00121.
Step 2: (S)-4-Amino-5-oxopentanoate <=> 5-Aminolevulinate. Reaction R02272 (hemL, GXN75_12710, GXN75_15130), as in step 3 of module M00121.
Step 3: 5-Aminolevulinate <=> Porphobilinogen. Reaction R00036 (hemB), as in step 4 of module M00121.
Step 4: Porphobilinogen <=> Hydroxymethylbilane. Reaction R00084 (hemC), as in step 5 of module M00121.
Step 5: Hydroxymethylbilane <=> Uroporphyrinogen III. Reaction R03165 (GXN75_07130), as in step 6 of module M00121.
Step 6: Uroporphyrinogen III <=> Precorrin 2. 2 S-Adenosyl-L-methionine + Uroporphyrinogen III <=> 2 S-Adenosyl-L-homocysteine + Precorrin 2 (R03194, EC 2.1.1.107). Catalysed by uroporphyrin-III C-methyltransferase: cobA (GXN75_06230); uroporphyrinogen III methyltransferase / synthase: GXN75_07130.
Step 7: Precorrin 2 <=> Sirohydrochlorin. Precorrin 2 + NAD+ <=> Sirohydrochlorin + NADH + H+ (R03947, EC 1.3.1.76). Catalysed by precorrin-2 dehydrogenase: GXN75_06235.
Step 8: Sirohydrochlorin <=> Siroheme. Reaction R02864. No gene is listed for this step.

[Phenylacetate degradation, phenylaxetate => acetyl-CoA/succinyl-CoA (module M00878, partly present)]
Step 1: Phenylacetic acid <=> Phenylacetyl-CoA. ATP + Phenylacetic acid + CoA <=> AMP + Diphosphate + Phenylacetyl-CoA (R02539, EC 6.2.1.30). Catalysed by phenylacetate-CoA ligase: GXN75_05590.
Step 2: Phenylacetyl-CoA <=> 2-(1,2-Epoxy-1,2-dihydrophenyl)acetyl-CoA. Phenylacetyl-CoA + Oxygen + NADPH + H+ <=> 2-(1,2-Epoxy-1,2-dihydrophenyl)acetyl-CoA + H2O + NADP+ (R09838, EC 1.14.13.149). Catalysed by ring-1,2-phenylacetyl-CoA epoxidase subunit PaaA: paaA (GXN75_05570); ring-1,2-phenylacetyl-CoA epoxidase subunit PaaB: GXN75_05575; ring-1,2-phenylacetyl-CoA epoxidase subunit PaaC: paaC (GXN75_05580); ring-1,2-phenylacetyl-CoA epoxidase subunit PaaD: paaJ (GXN75_05585).
Step 3: 2-(1,2-Epoxy-1,2-dihydrophenyl)acetyl-CoA <=> 2-Oxepin-2(3H)-ylideneacetyl-CoA (R09837, EC 5.3.3.18). Catalysed by 2-(1,2-epoxy-1,2-dihydrophenyl)acetyl-CoA isomerase: GXN75_03350, GXN75_06720.
Step 4: 2-Oxepin-2(3H)-ylideneacetyl-CoA <=> 3-Oxo-5,6-dehydrosuberyl-CoA semialdehyde. Reaction R09836. No gene is listed for this step.
Step 5: 3-Oxo-5,6-dehydrosuberyl-CoA semialdehyde <=> 3-Oxo-5,6-dehydrosuberyl-CoA. Reaction R09820. No gene is listed for this step.
Step 6: 3-Oxo-5,6-dehydrosuberyl-CoA <=> 5-Carboxy-2-pentenoyl-CoA. 3-Oxo-5,6-dehydrosuberyl-CoA + CoA <=> 5-Carboxy-2-pentenoyl-CoA + Acetyl-CoA (R09839, EC 2.3.1.223). Catalysed by 2-(1,2-epoxy-1,2-dihydrophenyl)acetyl-CoA isomerase: GXN75_03350, GXN75_06720.
Step 7: 5-Carboxy-2-pentenoyl-CoA <=> (3S)-3-Hydroxyadipyl-CoA. 5-Carboxy-2-pentenoyl-CoA + H2O <=> (3S)-3-Hydroxyadipyl-CoA (R06942, EC 4.2.1.17). Catalysed by enoyl-CoA hydratase: GXN75_03345.
Step 8: (3S)-3-Hydroxyadipyl-CoA <=> 3-Oxoadipyl-CoA. (3S)-3-Hydroxyadipyl-CoA + NAD+ <=> 3-Oxoadipyl-CoA + NADH + H+ (R06941, EC 1.1.1.157). Catalysed by 3-hydroxybutyryl-CoA dehydrogenase: GXN75_04350, GXN75_05600, GXN75_05605, GXN75_17050.
Step 9: 3-Oxoadipyl-CoA <=> Succinyl-CoA. Succinyl-CoA + Acetyl-CoA <=> CoA + 3-Oxoadipyl-CoA (R00829, EC 2.3.1.16). Catalysed by acetyl-CoA acyltransferase: GXN75_10285, GXN75_15565.

[Tryptophan biosynthesis, chorismate => tryptophan (module M00023, partly present)]
Step 1: Chorismate <=> Anthranilate. Chorismate + Ammonia <=> Anthranilate + Pyruvate + H2O (R00985, EC 4.1.3.27). Catalysed by anthranilate synthase component I: trpE (GXN75_08640). Alternatively: Chorismate + L-Glutamine <=> Anthranilate + Pyruvate + L-Glutamate (R00986, EC 4.1.3.27). Catalysed by anthranilate synthase component I: trpE.
Step 2: Anthranilate <=> N-(5-Phospho-D-ribosyl)anthranilate. N-(5-Phospho-D-ribosyl)anthranilate + Diphosphate <=> Anthranilate + 5-Phospho-alpha-D-ribose 1-diphosphate (R01073, EC 2.4.2.18). Catalysed by anthranilate phosphoribosyltransferase: trpD (GXN75_08645).
Step 3: N-(5-Phospho-D-ribosyl)anthranilate <=> 1-(2-Carboxyphenylamino)-1-deoxy-D-ribulose 5-phosphate (R03509, EC 5.3.1.24). Catalysed by phosphoribosylanthranilate isomerase: GXN75_08655.
Step 4: 1-(2-Carboxyphenylamino)-1-deoxy-D-ribulose 5-phosphate <=> Indoleglycerol phosphate. 1-(2-Carboxyphenylamino)-1-deoxy-D-ribulose 5-phosphate <=> Indoleglycerol phosphate + CO2 + H2O (R03508, EC 4.1.1.48). Catalysed by indole-3-glycerol phosphate synthase: trpC (GXN75_08650).
Step 5: Indoleglycerol phosphate <=> L-Tryptophan. L-Serine + Indoleglycerol phosphate <=> L-Tryptophan + D-Glyceraldehyde 3-phosphate + H2O (R02722, EC 4.2.1.20). Catalysed by tryptophan synthase alpha chain: GXN75_08665; tryptophan synthase beta chain: trpB (GXN75_08660).

[Thiamine biosynthesis, prokaryotes, AIR (+ DXP/tyrosine) => TMP/TPP (module M00127, partly present)]
Step 1: Sulfur-carrier protein <=> Adenylyl-[sulfur-carrier protein]. Reaction R07459. No gene is listed for this step.
Step 2: Adenylyl-[sulfur-carrier protein] <=> Thiocarboxy-[sulfur-carrier protein]. [Enzyme]-S-sulfanylcysteine + Adenylyl-[sulfur-carrier protein] + Reduced acceptor <=> AMP + Thiocarboxy-[sulfur-carrier protein] + [Enzyme]-cysteine + Acceptor (R07461, EC 2.8.1.4). Catalysed by tRNA uracil 4-sulfurtransferase: thiI (GXN75_11835).
Step 3: New starting compound: L-Tyrosine <=> Iminoglycine. Reaction R10246. No gene is listed for this step.
Step 4: 1-Deoxy-D-xylulose 5-phosphate + Iminoglycine + Thiocarboxy-[sulfur-carrier protein] <=> 2-[(2R,5Z)-2-Carboxy-4-methylthiazol-5(2H)-ylidene]ethyl phosphate. 1-Deoxy-D-xylulose 5-phosphate + Iminoglycine + Thiocarboxy-[sulfur-carrier protein] <=> 2-[(2R,5Z)-2-Carboxy-4-methylthiazol-5(2H)-ylidene]ethyl phosphate + Sulfur-carrier protein + 2 H2O (R10247, EC 2.8.1.10). Catalysed by thiazole synthase: GXN75_12155.
Step 5: 2-[(2R,5Z)-2-Carboxy-4-methylthiazol-5(2H)-ylidene]ethyl phosphate <=> 2-(2-Carboxy-4-methylthiazol-5-yl)ethyl phosphate (R09977, EC 5.3.99.10). Catalysed by thiazole tautomerase (transcriptional regulator TenI): GXN75_12165.
Step 6: New starting compound: Aminoimidazole ribotide <=> 4-Amino-2-methyl-5-(phosphooxymethyl)pyrimidine. Aminoimidazole ribotide + S-Adenosyl-L-methionine <=> 4-Amino-2-methyl-5-(phosphooxymethyl)pyrimidine + 5'-Deoxyadenosine + L-Methionine + Formate + CO (R03472, EC 4.1.99.17). Catalysed by phosphomethylpyrimidine synthase: thiC (GXN75_03040).
Step 7: 4-Amino-2-methyl-5-(phosphooxymethyl)pyrimidine <=> 4-Amino-5-hydroxymethyl-2-methylpyrimidine diphosphate. Reaction R04509 (thiD), as in step 3 of module M00899.
Step 8: 4-Amino-5-hydroxymethyl-2-methylpyrimidine diphosphate + 2-(2-Carboxy-4-methylthiazol-5-yl)ethyl phosphate <=> Thiamin monophosphate. 4-Amino-5-hydroxymethyl-2-methylpyrimidine diphosphate + 2-(2-Carboxy-4-methylthiazol-5-yl)ethyl phosphate <=> Thiamin monophosphate + Diphosphate + CO2 (R10712, EC 2.5.1.3). Catalysed by thiamine-phosphate pyrophosphorylase: GXN75_06730.
Step 9: Thiamin monophosphate <=> Thiamin diphosphate. Reaction R00617. No gene is listed for this step.

[De novo pyrimidine biosynthesis, glutamine (+ PRPP) => UMP (module M00051, partly present)]
Step 1: L-Glutamine <=> Carbamoyl phosphate. 2 ATP + L-Glutamine + HCO3- + H2O <=> 2 ADP + Orthophosphate + L-Glutamate + Carbamoyl phosphate (R00575, EC 6.3.5.5). Catalysed by carbamoyl-phosphate synthase large subunit: carB (GXN75_10980), GXN75_16465; carbamoyl-phosphate synthase small subunit: carA (GXN75_10985), GXN75_16470.
Step 2: Carbamoyl phosphate <=> N-Carbamoyl-L-aspartate. Carbamoyl phosphate + L-Aspartate <=> Orthophosphate + N-Carbamoyl-L-aspartate (R01397, EC 2.1.3.2). Catalysed by aspartate carbamoyltransferase catalytic subunit: GXN75_10995.
Step 3: N-Carbamoyl-L-aspartate <=> (S)-Dihydroorotate. (S)-Dihydroorotate + H2O <=> N-Carbamoyl-L-aspartate (R01993, EC 3.5.2.3). Catalysed by dihydroorotase: GXN75_10990, GXN75_13065.
Step 4: (S)-Dihydroorotate <=> Orotate. (S)-Dihydroorotate + Quinone <=> Orotate + Hydroquinone (R01868, EC 1.3.5.2). Catalysed by dihydroorotate dehydrogenase: GXN75_16295.
Step 5: Orotate + 5-Phospho-alpha-D-ribose 1-diphosphate <=> Orotidine 5'-phosphate. Orotidine 5'-phosphate + Diphosphate <=> Orotate + 5-Phospho-alpha-D-ribose 1-diphosphate (R01870, EC 2.4.2.10). Catalysed by orotate phosphoribosyltransferase: GXN75_10970.
Step 6: Orotidine 5'-phosphate <=> UMP. Orotidine 5'-phosphate <=> UMP + CO2 (R00965, EC 4.1.1.23). Catalysed by orotidine-5'-phosphate decarboxylase: pyrF (GXN75_10975).

[NAD biosynthesis, tryptophan => quinolinate => NAD (module M00912, partly present)]
Step 1: L-Tryptophan <=> L-Formylkynurenine. L-Tryptophan + Oxygen <=> L-Formylkynurenine (R00678, EC 1.13.11.11). Catalysed by tryptophan 2,3-dioxygenase: kynA (GXN75_09875).
Step 2: L-Formylkynurenine <=> L-Kynurenine. L-Formylkynurenine + H2O <=> Formate + L-Kynurenine (R01959, EC 3.5.1.9). Catalysed by arylformamidase: kynB (GXN75_09865).
Step 3: L-Kynurenine <=> 3-Hydroxy-L-kynurenine. Reaction R01960. No gene is listed for this step.
Step 4: 3-Hydroxy-L-kynurenine <=> 3-Hydroxyanthranilate. 3-Hydroxy-L-kynurenine + H2O <=> 3-Hydroxyanthranilate + L-Alanine (R02668, EC 3.7.1.3). Catalysed by kynureninase: kynU (GXN75_09870).
Step 5: 3-Hydroxyanthranilate <=> 2-Amino-3-carboxymuconate semialdehyde. Reaction R02665. No gene is listed for this step.
Step 6: 2-Amino-3-carboxymuconate semialdehyde <=> Quinolinate. Quinolinate + H2O <=> 2-Amino-3-carboxymuconate semialdehyde (R04293). Non-enzymatic.
Step 7: Quinolinate <=> Nicotinate D-ribonucleotide. Nicotinate D-ribonucleotide + Diphosphate + CO2 <=> Quinolinate + 5-Phospho-alpha-D-ribose 1-diphosphate (R03348, EC 2.4.2.19). Catalysed by nicotinate-nucleotide pyrophosphorylase (carboxylating): nadC (GXN75_14860).
Step 8: Nicotinate D-ribonucleotide <=> Deamino-NAD+. ATP + Nicotinate D-ribonucleotide <=> Diphosphate + Deamino-NAD+ (R03005, EC 2.7.7.18). Catalysed by nicotinate-nucleotide adenylyltransferase: GXN75_12735.
Step 9: Deamino-NAD+ <=> NAD+. ATP + Deamino-NAD+ + Ammonia <=> AMP + Diphosphate + NAD+ (R00189, EC 6.3.1.5). Catalysed by NAD+ synthase: nadE (GXN75_01870).

[Methylcitrate cycle (module M00982, partly present)]
Step 1: Oxaloacetate + Propanoyl-CoA <=> 2-Methylcitrate. 2-Methylcitrate + CoA <=> Propanoyl-CoA + Oxaloacetate + H2O (R00931, EC 2.3.3.5). Catalysed by 2-methylcitrate synthase: citZ.
Step 2: 2-Methylcitrate <=> 2-Methyl-trans-aconitate. Reaction R11263. No gene is listed for this step.
Step 3: 2-Methyl-trans-aconitate <=> (Z)-But-2-ene-1,2,3-tricarboxylate. Reaction R11264. No gene is listed for this step.
Step 4: (Z)-But-2-ene-1,2,3-tricarboxylate <=> (2S,3R)-3-Hydroxybutane-1,2,3-tricarboxylate. (2S,3R)-3-Hydroxybutane-1,2,3-tricarboxylate <=> (Z)-But-2-ene-1,2,3-tricarboxylate + H2O (R04425, EC 4.2.1.99). Catalysed by aconitate hydratase A / 2-methylisocitrate dehydratase: acnA, GXN75_05525.
Step 5: (2S,3R)-3-Hydroxybutane-1,2,3-tricarboxylate <=> Succinate. (2S,3R)-3-Hydroxybutane-1,2,3-tricarboxylate <=> Pyruvate + Succinate (R00409, EC 4.1.3.30). Catalysed by isocitrate/methylisocitrate lyase: aceA.
Step 6: Succinate <=> Fumarate. Reaction R02164 (sdhA, sdhB, GXN75_06940), as in step 8 of module M00009.
Step 7: Fumarate <=> (S)-Malate. Reaction R01082 (GXN75_06965, GXN75_15115), as in step 9 of module M00009.
Step 8: (S)-Malate <=> Oxaloacetate. Reaction R00342 (mdh), as in step 10 of module M00009.

[Tyrosine degradation, tyrosine => homogentisate (module M00044, partly present)]
Step 1: L-Tyrosine <=> 3-(4-Hydroxyphenyl)pyruvate. L-Tyrosine + 2-Oxoglutarate <=> 3-(4-Hydroxyphenyl)pyruvate + L-Glutamate (R00734, EC 2.6.1.1, 2.6.1.9). Catalysed by aspartate aminotransferase: GXN75_08865; histidinol-phosphate aminotransferase: GXN75_01940, GXN75_08670. Alternatively: L-Tyrosine + H2O + Oxygen <=> 3-(4-Hydroxyphenyl)pyruvate + Ammonia + Hydrogen peroxide (R00729, EC 1.4.3.2). Catalysed by L-amino-acid oxidase: GXN75_03055.
Step 2: 3-(4-Hydroxyphenyl)pyruvate <=> Homogentisate. 3-(4-Hydroxyphenyl)pyruvate + Oxygen <=> Homogentisate + CO2 (R02521, EC 1.13.11.27). Catalysed by 4-hydroxyphenylpyruvate dioxygenase: hppD (GXN75_12250).
Step 3: Homogentisate <=> 4-Maleylacetoacetate. Homogentisate + Oxygen <=> 4-Maleylacetoacetate (R02519, EC 1.13.11.5). Catalysed by homogentisate 1,2-dioxygenase: GXN75_07635.
Step 4: 4-Maleylacetoacetate <=> 4-Fumarylacetoacetate. Reaction R03181. No gene is listed for this step.
Step 5: 4-Fumarylacetoacetate <=> Acetoacetate + Fumarate. Reaction R01364. No gene is listed for this step.

[Purine degradation, xanthine => urea (module M00546, partly present)]
Step 1: Xanthine <=> Urate. Reaction R02103 or R02107. No gene is listed for this step.
Step 2: Urate <=> 5-Hydroxyisourate. Urate + Oxygen + H2O <=> 5-Hydroxyisourate + Hydrogen peroxide (R02106, EC 1.7.3.3). Catalysed by urate oxidase / 2-oxo-4-hydroxy-4-carboxy-5-ureidoimidazoline decarboxylase: pucL (GXN75_10260).
Step 3: 5-Hydroxyisourate <=> 5-Hydroxy-2-oxo-4-ureido-2,5-dihydro-1H-imidazole-5-carboxylate. 5-Hydroxyisourate + H2O <=> 5-Hydroxy-2-oxo-4-ureido-2,5-dihydro-1H-imidazole-5-carboxylate (R06601, EC 3.5.2.17). Catalysed by 5-hydroxyisourate hydrolase: uraH (GXN75_10265).
Step 4: 5-Hydroxy-2-oxo-4-ureido-2,5-dihydro-1H-imidazole-5-carboxylate <=> (S)-Allantoin. 5-Hydroxy-2-oxo-4-ureido-2,5-dihydro-1H-imidazole-5-carboxylate <=> (S)-Allantoin + CO2 (R06604, EC 4.1.1.97). Catalysed by urate oxidase / 2-oxo-4-hydroxy-4-carboxy-5-ureidoimidazoline decarboxylase: pucL.
Step 5: (S)-Allantoin <=> Allantoate. (S)-Allantoin + H2O <=> Allantoate (R02425, EC 3.5.2.5). Catalysed by allantoinase: GXN75_10185.
Step 6: Allantoate <=> Urea. Reaction R02422. No gene is listed for this step.

[Cysteine biosynthesis, methionine => cysteine (module M00609, partly present)]
Step 1: L-Methionine <=> S-Adenosyl-L-methionine. Orthophosphate + Diphosphate + S-Adenosyl-L-methionine <=> ATP + L-Methionine + H2O (R00177, EC 2.5.1.6). Catalysed by S-adenosylmethionine synthetase: GXN75_16625.
Step 2: S-Adenosyl-L-methionine <=> S-Adenosyl-L-homocysteine. Reaction R10404. No gene is listed for this step.
Step 3: S-Adenosyl-L-homocysteine <=> S-Ribosyl-L-homocysteine. S-Adenosyl-L-homocysteine + H2O <=> S-Ribosyl-L-homocysteine + Adenine (R00194, EC 3.2.2.9). Catalysed by adenosylhomocysteine nucleosidase: GXN75_10890.
Step 4: S-Ribosyl-L-homocysteine <=> L-Homocysteine. Reaction R01291. No gene is listed for this step.
Step 5: L-Homocysteine <=> L-Cystathionine. O-Acetyl-L-serine + L-Homocysteine <=> L-Cystathionine + Acetate (R10305, EC 2.5.1.134). Catalysed by cystathionine beta-synthase (O-acetyl-L-serine): GXN75_04825.
Step 6: L-Cystathionine <=> L-Cysteine. L-Cystathionine + H2O <=> L-Cysteine + Ammonia + 2-Oxobutanoate (R01001, EC 4.4.1.1). Catalysed by cystathionine gamma-lyase / homocysteine desulfhydrase: GXN75_04830.

[Adenine ribonucleotide degradation, AMP => Urate (module M00958, partly present)]
Step 1: AMP <=> IMP. Reaction R00181. No gene is listed for this step.
Step 2: IMP <=> Inosine. IMP + H2O <=> Inosine + Orthophosphate (R01126, EC 3.1.3.5). Catalysed by 5'-nucleotidase: GXN75_02720.
Step 3: From the substrate of step 1: AMP <=> Adenosine. AMP + H2O <=> Adenosine + Orthophosphate (R00183, EC 3.1.3.5). Catalysed by 5'-nucleotidase: GXN75_02720.
Step 4: Adenosine <=> Inosine. Adenosine + H2O <=> Inosine + Ammonia (R01560, EC 3.5.4.4). Catalysed by purine-nucleoside/S-methyl-5'-thioadenosine phosphorylase / adenosine deaminase: pgeF (GXN75_11085).
Step 5: Inosine <=> Hypoxanthine. Inosine + Orthophosphate <=> Hypoxanthine + alpha-D-Ribose 1-phosphate (R01863, EC 2.4.2.1). Catalysed by purine-nucleoside phosphorylase: GXN75_08275, GXN75_08280; purine-nucleoside/S-methyl-5'-thioadenosine phosphorylase / adenosine deaminase: pgeF.
Step 6: Hypoxanthine <=> Xanthine. Reaction R01768 or R01769. No gene is listed for this step.
Step 7: Xanthine <=> Urate. Reaction R02103 or R02107. No gene is listed for this step.

[Phenylalanine biosynthesis, chorismate => phenylpyruvate => phenylalanine (module M00024, partly present)]
Step 1: Chorismate <=> Prephenate (R01715, EC 5.4.99.5). Catalysed by chorismate mutase: aroH (GXN75_08635); chorismate mutase: GXN75_07345; 3-deoxy-7-phosphoheptulonate synthase / chorismate mutase: aroF.
Step 2: Prephenate <=> Phenylpyruvate. Prephenate <=> Phenylpyruvate + H2O + CO2 (R01373, EC 4.2.1.51). Catalysed by prephenate dehydratase: pheA (GXN75_07365).
Step 3: Phenylpyruvate <=> L-Phenylalanine. L-Phenylalanine + 2-Oxoglutarate <=> Phenylpyruvate + L-Glutamate (R00694, EC 2.6.1.1, 2.6.1.9). Catalysed by aspartate aminotransferase: GXN75_08865; histidinol-phosphate aminotransferase: GXN75_01940, GXN75_08670.

[Coenzyme M biosynthesis (module M00358, partly present)]
Step 1: Phosphoenolpyruvate <=> (2R)-O-Phospho-3-sulfolactate. (2R)-O-Phospho-3-sulfolactate <=> Sulfite + Phosphoenolpyruvate (R07476, EC 4.4.1.19). Catalysed by phosphosulfolactate synthase: GXN75_07905.
Step 2: (2R)-O-Phospho-3-sulfolactate <=> (2R)-3-Sulfolactate. (2R)-O-Phospho-3-sulfolactate + H2O <=> (2R)-3-Sulfolactate + Orthophosphate (R05789, EC 3.1.3.71). Catalysed by 2-phosphosulfolactate phosphatase: GXN75_07900.
Step 3: (2R)-3-Sulfolactate <=> 3-Sulfopyruvate. (2R)-3-Sulfolactate + NAD+ <=> 3-Sulfopyruvate + NADH + H+ (R07136, EC 1.1.1.37). Catalysed by malate dehydrogenase: mdh.
Step 4: 3-Sulfopyruvate <=> Sulfoacetaldehyde. Reaction R05774. No gene is listed for this step.
Step 5: Sulfoacetaldehyde <=> Coenzyme M. Reaction R09153. No gene is listed for this step.

[Methionine degradation (module M00035, partly present)]
Step 1: L-Methionine <=> S-Adenosyl-L-methionine. Reaction R00177 (GXN75_16625), as in step 1 of module M00609.
Step 2: S-Adenosyl-L-methionine <=> S-Adenosyl-L-homocysteine. S-Adenosyl-L-methionine + DNA cytosine <=> S-Adenosyl-L-homocysteine + 5-Methylcytosine in DNA (R04858, EC 2.1.1.37). Catalysed by DNA (cytosine-5)-methyltransferase 1: dcm (GXN75_04325).
Step 3: S-Adenosyl-L-homocysteine <=> L-Homocysteine. S-Adenosyl-L-homocysteine + H2O <=> Adenosine + L-Homocysteine (R00192, EC 3.13.2.1). Catalysed by adenosylhomocysteinase: GXN75_11190.
Step 4: L-Serine + L-Homocysteine <=> L-Cystathionine. Reaction R01290. No gene is listed for this step.

[Propanoyl-CoA metabolism, propanoyl-CoA => succinyl-CoA (module M00741, partly present)]
Step 1: Propanoyl-CoA <=> (S)-Methylmalonyl-CoA. ATP + Propanoyl-CoA + HCO3- <=> ADP + Orthophosphate + (S)-Methylmalonyl-CoA (R01859, EC 6.4.1.3). Catalysed by propionyl-CoA carboxylase beta subunit: GXN75_08195.
Step 2: (S)-Methylmalonyl-CoA <=> (R)-Methylmalonyl-CoA. (R)-Methylmalonyl-CoA <=> (S)-Methylmalonyl-CoA (R02765, EC 5.1.99.1). Catalysed by methylmalonyl-CoA/ethylmalonyl-CoA epimerase: mce (GXN75_08190).
Step 3: (R)-Methylmalonyl-CoA <=> Succinyl-CoA (R00833, EC 5.4.99.2). Catalysed by methylmalonyl-CoA mutase, N-terminal domain: GXN75_08180; methylmalonyl-CoA mutase, C-terminal domain: GXN75_08185.

[Assimilatory sulfate reduction, sulfate => H2S (module M00176, partly present)]
Step 1: Sulfate <=> Adenylyl sulfate. ATP + Sulfate <=> Diphosphate + Adenylyl sulfate (R00529, EC 2.7.7.4). Catalysed by sulfate adenylyltransferase: sat (GXN75_06210), sat (GXN75_14755).
Step 2: Adenylyl sulfate <=> 3'-Phosphoadenylyl sulfate. ATP + Adenylyl sulfate <=> ADP + 3'-Phosphoadenylyl sulfate (R00509, EC 2.7.1.25). Catalysed by adenylylsulfate kinase: GXN75_04960, cysC (GXN75_06215), GXN75_16300.
Step 3: 3'-Phosphoadenylyl sulfate <=> Sulfite. Thioredoxin + 3'-Phosphoadenylyl sulfate <=> Thioredoxin disulfide + Sulfite + Adenosine 3',5'-bisphosphate (R02021, EC 1.8.4.8). Catalysed by phosphoadenosine phosphosulfate reductase: GXN75_06200, GXN75_14760.
Step 4: Sulfite <=> Hydrogen sulfide. Reaction R00858 or R00859. No gene is listed for this step.

[Isoleucine biosynthesis, pyruvate => 2-oxobutanoate (module M00535, partly present)]
Step 1: Pyruvate <=> (R)-2-Methylmalate. Reaction R07399. No gene is listed for this step.
Step 2: (R)-2-Methylmalate <=> 2-Methylmaleate. (R)-2-Methylmalate <=> 2-Methylmaleate + H2O (R03896, EC 4.2.1.35). Catalysed by 3-isopropylmalate/(R)-2-methylmalate dehydratase large subunit: leuC; 3-isopropylmalate/(R)-2-methylmalate dehydratase small subunit: leuD.
Step 3: 2-Methylmaleate <=> D-erythro-3-Methylmalate. 2-Methylmaleate + H2O <=> D-erythro-3-Methylmalate (R03898, EC 4.2.1.35). Catalysed by 3-isopropylmalate/(R)-2-methylmalate dehydratase large subunit: leuC; 3-isopropylmalate/(R)-2-methylmalate dehydratase small subunit: leuD.
Step 4: D-erythro-3-Methylmalate <=> 2-Oxobutanoate. 2-Oxobutanoate + CO2 + NADH + H+ <=> D-erythro-3-Methylmalate + NAD+ (R00994, EC 1.1.1.85). Catalysed by 3-isopropylmalate dehydrogenase: leuB.

[Guanine ribonucleotide degradation, GMP => Urate (module M00959, partly present)]
Step 1: GMP <=> Guanosine. GMP + H2O <=> Guanosine + Orthophosphate (R01227, EC 3.1.3.5). Catalysed by 5'-nucleotidase: GXN75_02720.
Step 2: Guanosine <=> Guanine. Guanosine + Orthophosphate <=> Guanine + alpha-D-Ribose 1-phosphate (R02147, EC 2.4.2.1). Catalysed by purine-nucleoside phosphorylase: GXN75_08275, GXN75_08280; purine-nucleoside/S-methyl-5'-thioadenosine phosphorylase / adenosine deaminase: pgeF.
Step 3: Guanine <=> Xanthine. Guanine + H2O <=> Xanthine + Ammonia (R01676, EC 3.5.4.3). Catalysed by guanine deaminase: GXN75_09015, GXN75_15435.
Step 4: Xanthine <=> Urate. Reaction R02103 or R02107. No gene is listed for this step.

[UDP-ManNAc3NAcA biosynthesis, UDP-GlcNAc => UDP-ManNAc3NAcA (module M01035, partly present)]
Step 1: UDP-N-acetyl-alpha-D-glucosamine <=> UDP-N-acetyl-2-amino-2-deoxy-D-glucuronate. UDP-N-acetyl-alpha-D-glucosamine + 2 NAD+ + H2O <=> UDP-N-acetyl-2-amino-2-deoxy-D-glucuronate + 2 NADH + 2 H+ (R00421, EC 1.1.1.136). Catalysed by UDP-N-acetyl-D-glucosamine dehydrogenase: GXN75_16705.
Step 2: UDP-N-acetyl-2-amino-2-deoxy-D-glucuronate <=> UDP-2-acetamido-2-deoxy-alpha-D-ribo-hex-3-uluronate. UDP-N-acetyl-2-amino-2-deoxy-D-glucuronate + NAD+ <=> UDP-2-acetamido-2-deoxy-alpha-D-ribo-hex-3-uluronate + NADH + H+ (R10140, EC 1.1.1.335). Catalysed by UDP-N-acetyl-2-amino-2-deoxyglucuronate dehydrogenase: GXN75_16715.
Step 3: UDP-2-acetamido-2-deoxy-alpha-D-ribo-hex-3-uluronate <=> UDP-2-acetamido-3-amino-2,3-dideoxy-alpha-D-glucuronate. Reaction R10141. No gene is listed for this step.
Step 4: UDP-2-acetamido-3-amino-2,3-dideoxy-alpha-D-glucuronate <=> UDP-2,3-diacetamido-2,3-dideoxy-alpha-D-glucuronate. Reaction R10100. No gene is listed for this step.
Step 5: UDP-2,3-diacetamido-2,3-dideoxy-alpha-D-glucuronate <=> UDP-2,3-diacetamido-2,3-dideoxy-alpha-D-mannuronate (R09600, EC 5.1.3.23). Catalysed by UDP-GlcNAc3NAcA epimerase: wecB (GXN75_16725).

[Acylglycerol degradation (module M00098, partly present)]
Step 1: Triacylglycerol <=> 1,2-Diacyl-sn-glycerol. Triacylglycerol + H2O <=> 1,2-Diacyl-sn-glycerol + Fatty acid (R02250, EC 3.1.1.3). Catalysed by triacylglycerol lipase: GXN75_14565.
Step 2: 1,2-Diacyl-sn-glycerol <=> 1-Acylglycerol. 1,2-Diacyl-sn-glycerol + H2O <=> 1-Acylglycerol + Fatty acid (R02687, EC 3.1.1.3). Catalysed by triacylglycerol lipase: GXN75_14565.
Step 3: 1-Acylglycerol <=> Glycerol. Reaction R01351. No gene is listed for this step.

[CMP-Leg5Ac7Ac biosynthesis, UDP-BacNAc4NAc => CMP-Leg5Ac7Ac (module M01011, partly present)]
Step 1: UDP-N,N'-diacetylbacillosamine <=> 2,4-Diacetamido-2,4,6-trideoxy-D-mannopyranose. UDP-N,N'-diacetylbacillosamine + H2O <=> UDP + 2,4-Diacetamido-2,4,6-trideoxy-D-mannopyranose (R10187, EC 3.2.1.184). Catalysed by GDP/UDP-N,N'-diacetylbacillosamine 2-epimerase (hydrolysing): neuC (GXN75_11655).
Step 2: 2,4-Diacetamido-2,4,6-trideoxy-D-mannopyranose <=> N,N'-Diacetyllegionaminate. 2,4-Diacetamido-2,4,6-trideoxy-D-mannopyranose + Phosphoenolpyruvate + H2O <=> N,N'-Diacetyllegionaminate + Orthophosphate (R10304, EC 2.5.1.101). Catalysed by N,N'-diacetyllegionaminate synthase: neuB (GXN75_11660).
Step 3: N,N'-Diacetyllegionaminate <=> CMP-N,N'-diacetyllegionaminate. Reaction R10182. No gene is listed for this step.

[Further reactions]
  3-Hydroxypropionyl-CoA <=> Propenoyl-CoA. 3-Hydroxypropionyl-CoA <=> Propenoyl-CoA + H2O (R03045, EC 4.2.1.17). Catalysed by enoyl-CoA hydratase: GXN75_03345.
  Propenoyl-CoA <=> Propanoyl-CoA. Propanoyl-CoA + NADP+ <=> Propenoyl-CoA + NADPH + H+ (R00919, EC 1.3.1.-). Catalysed by acrylyl-CoA reductase (NADPH): GXN75_02860.
  trans,trans-Farnesyl diphosphate <=> Presqualene diphosphate. 2 trans,trans-Farnesyl diphosphate <=> Diphosphate + Presqualene diphosphate (R00702, EC 2.5.1.21). Catalysed by farnesyl-diphosphate farnesyltransferase: GXN75_13015.
  Presqualene diphosphate <=> Squalene. Presqualene diphosphate + NADPH + H+ <=> Diphosphate + Squalene + NADP+ (R02872, EC 2.5.1.21). Catalysed by farnesyl-diphosphate farnesyltransferase: GXN75_13015.
  3-Oxo-OPC8-CoA <=> OPC6-CoA. OPC6-CoA + Acetyl-CoA <=> CoA + 3-Oxo-OPC8-CoA (R07891, EC 2.3.1.16). Catalysed by acetyl-CoA acyltransferase: GXN75_10285, GXN75_15565.
  3-Oxo-OPC6-CoA <=> OPC4-CoA. OPC4-CoA + Acetyl-CoA <=> CoA + 3-Oxo-OPC6-CoA (R07895, EC 2.3.1.16). Catalysed by acetyl-CoA acyltransferase: GXN75_10285, GXN75_15565.
  3-Oxo-OPC4-CoA <=> (+)-7-Isojasmonic acid CoA. (+)-7-Isojasmonic acid CoA + Acetyl-CoA <=> CoA + 3-Oxo-OPC4-CoA (R07899, EC 2.3.1.16). Catalysed by acetyl-CoA acyltransferase: GXN75_10285, GXN75_15565.
  (2S)-Ethylmalonyl-CoA <=> (2R)-Ethylmalonyl-CoA (R09979, EC 5.1.99.1). Catalysed by methylmalonyl-CoA/ethylmalonyl-CoA epimerase: mce.
  D-Erythrose 4-phosphate + Glycerone phosphate <=> Sedoheptulose 1,7-bisphosphate. Sedoheptulose 1,7-bisphosphate <=> Glycerone phosphate + D-Erythrose 4-phosphate (R01829, EC 4.1.2.13). Catalysed by fructose-bisphosphate aldolase, class II: fba.
  5'-Methylthioadenosine <=> 5-Methylthio-D-ribose. 5'-Methylthioadenosine + H2O <=> Adenine + 5-Methylthio-D-ribose (R01401, EC 3.2.2.9). Catalysed by adenosylhomocysteine nucleosidase: GXN75_10890.
  5'-Methylthioadenosine <=> S-Methyl-5-thio-D-ribose 1-phosphate. 5'-Methylthioadenosine + Orthophosphate <=> Adenine + S-Methyl-5-thio-D-ribose 1-phosphate (R01402, EC 2.4.2.28). Catalysed by purine-nucleoside/S-methyl-5'-thioadenosine phosphorylase / adenosine deaminase: pgeF.
  Sirohydrochlorin <=> Cobalt-sirohydrochlorin. Sirohydrochlorin + Cobalt ion <=> Cobalt-sirohydrochlorin + 2 H+ (R05807, EC 4.99.1.3). Catalysed by sirohydrochlorin cobaltochelatase: GXN75_06190.
  Cobyrinate <=> Cob(II)yrinate a,c diamide. Cobyrinate + 2 L-Glutamine + 2 ATP + 2 H2O <=> Cob(II)yrinate a,c diamide + 2 L-Glutamate + 2 ADP + 2 Orthophosphate (R05815, EC 6.3.5.11). Catalysed by cobyrinic acid a,c-diamide synthase: GXN75_06125.
